One subsystem of lane121s003965_shovill (franciscozorrilla/soil_auxo), a genome-scale metabolic model of an organism or community that the file does not name: 3 reactions.
The model file names no subsystems; reactions are grouped by the subsystem or pathway that their identifiers have in BiGG, VMH, KEGG or MetaCyc, so a group may be only a fragment of its pathway.

1. Release of biotin across the basolatral membrane
   Biotin [cytosol] <-> Biotin [extracellular space]

2. DHPt
   4,5-dihydroxy-2,3-pentanedione [cytosol] -> 4,5-dihydroxy-2,3-pentanedione [extracellular space]

3. HAMt
   Hydroxylamine [extracellular space] -> Hydroxylamine [cytosol]

Subsystem: Transport of unknown mechanism